EMBL GEMs Streptococcus salivarius NCTC 8618: Pentose phosphate pathway
Organism: Streptococcus salivarius NCTC 8618
6 reactions and 4 genes.
The model file names no subsystems; reactions are grouped by the subsystem or pathway that their identifiers have in BiGG, VMH, KEGG or MetaCyc, so a group may be only a fragment of its pathway.

reaction | equation | compartment | EC | gene rule | PMID
G6PI: Glucose 6 phosphate isomerase | D-Glucose 6-phosphate <=> Beta D glucose 6 phosphate | cytosol | 5.3.1.9 | WP_002883580.1 | -
RPI: Ribose-5-phosphate isomerase | Alpha-D-Ribose 5-phosphate <=> D-Ribulose 5-phosphate | cytosol | 5.3.1.6 | WP_002884973.1 | -
RPE: Ribulose 5-phosphate 3-epimerase | D-Ribulose 5-phosphate <=> D-Xylulose 5-phosphate | cytosol | 5.1.3.1 | WP_002884311.1 | -
TKT1: Transketolase | Alpha-D-Ribose 5-phosphate + D-Xylulose 5-phosphate <=> Glyceraldehyde 3-phosphate + Sedoheptulose 7-phosphate | cytosol | 2.2.1.1 | WP_038675476.1 | -
TALA: Transaldolase | Glyceraldehyde 3-phosphate + Sedoheptulose 7-phosphate <=> D-Erythrose 4-phosphate + D-Fructose 6-phosphate | cytosol | 2.2.1.2 | - | -
TKT2: Transketolase | D-Erythrose 4-phosphate + D-Xylulose 5-phosphate <=> D-Fructose 6-phosphate + Glyceraldehyde 3-phosphate | cytosol | 2.2.1.1 | WP_038675476.1 | -